EMBL GEMs Ruminococcus lactaris ATCC 29176: Histidine metabolism
Organism: Ruminococcus lactaris ATCC 29176
9 reactions and 11 genes.
The model file names no subsystems; reactions are grouped by the subsystem or pathway that their identifiers have in BiGG, VMH, KEGG or MetaCyc, so a group may be only a fragment of its pathway.

reaction | equation | compartment | EC | gene rule | PMID
1-(5-phosphoribosyl)-5-[(5-phosphoribosylamino)methylideneamino)imidazole-4-carboxamide isomerase | 1-(5-Phosphoribosyl)-5-[(5-phosphoribosylamino)methylideneamino]imidazole-4-carboxamide ⇌ 5-[(5-phospho-1-deoxyribulos-1-ylamino)methylideneamino]-1-(5-phosphoribosyl)imidazole-4-carboxamide | cytosol | 5.3.1.16 | hisA | -
Imidazole-glycerol-3-phosphate synthase | L-Glutamine + 5-[(5-phospho-1-deoxyribulos-1-ylamino)methylideneamino]-1-(5-phosphoribosyl)imidazole-4-carboxamide → 5-Amino-1-(5-Phospho-D-ribosyl)imidazole-4-carboxamide + D-erythro-1-(Imidazol-4-yl)glycerol 3-phosphate + L-Glutamate + H+ | cytosol | 4.1.3.- | hisF or hisH or (hisF and hisH) | -
Imidazoleglycerol-phosphate dehydratase | D-erythro-1-(Imidazol-4-yl)glycerol 3-phosphate → H2O + 3-(Imidazol-4-yl)-2-oxopropyl phosphate | cytosol | 4.2.1.19 | hisB | -
Histidinol-phosphate transaminase | L-Glutamate + 3-(Imidazol-4-yl)-2-oxopropyl phosphate → 2-Oxoglutarate + L-Histidinol phosphate | cytosol | 2.6.1.9 | hisC | -
Histidinol-phosphatase | H2O + L-Histidinol phosphate → L-Histidinol + Phosphate | cytosol | 3.1.3.15 | NQ541_RS07250 | -
Histidinol dehydrogenase | H2O + L-Histidinol + 2 NAD+ → 3 H+ + L-Histidine + 2 NADH | cytosol | 1.1.1.23 | hisD | -
Phosphoribosylpyrophosphate synthetase | ATP + Alpha-D-Ribose 5-phosphate ⇌ AMP + H+ + 5-Phospho-alpha-D-ribose 1-diphosphate | cytosol | 2.7.6.1 | NQ541_RS10790 or NQ541_RS07075 | -
ATP phosphoribosyltransferase | ATP + 5-Phospho-alpha-D-ribose 1-diphosphate → Diphosphate + 1-(5-Phosphoribosyl)-ATP | cytosol | 2.4.2.17 | hisG | -
Phosphoribosyl-ATP pyrophosphatase | H2O + 1-(5-Phosphoribosyl)-ATP → H+ + Diphosphate + 1-(5-Phosphoribosyl)-AMP | cytosol | 3.6.1.31 | hisIE | -

Genes: hisG, hisD, NQ541_RS07250, hisC, hisF, hisH, hisB, hisIE, hisA, NQ541_RS10790, NQ541_RS07075